A KEGG organism pathway
Organism: Thermosipho sp. 1063 (Prokaryotes > Bacteria > Thermotogota > Thermosipho)
Genes are placed on KEGG's reference pathway by orthology. The organism may not use every step.

## Genes
- BG95_03190: D-alanine--D-alanine ligase [K01921; EC 6.3.2.4]
- BG95_05855: alanine racemase [K01775; EC 5.1.1.1]
- BG95_03200: Mur ligase [K01929; EC 6.3.2.10]
- mraY (BG95_03905): phospho-N-acetylmuramoyl-pentapeptide-transferase [K01000; EC 2.7.8.13]
- BG95_05205: UDP-N-acetylglucosamine--N-acetylmuramyl-(pentapeptide) pyrophosphoryl-UDP N-acetylglucosamine transferase [K02563; EC 2.4.1.227]

This pathway is Vancomycin resistance - Thermosipho sp. 1063.
KEGG pathway thp01502
Class: Human Diseases > Drug resistance: antimicrobial
